Drug metabolism - other enzymes in Blautia obeum (metagenomic species pangenome msp_0436)
Subsystem of Gut microbiome atlas model msp_0436, a genome-scale metabolic model of Blautia obeum (metagenomic species pangenome msp_0436). It holds 10 reactions.
The model file names no subsystems; reactions are grouped by the subsystem or pathway that their identifiers have in BiGG, VMH, KEGG or MetaCyc, so a group may be only a fragment of its pathway.

reaction | equation | compartment | EC | gene rule | PMID
rxn11749: 5'-deoxy-5-fluorocytidine aminohydrolase | NH3 + Doxifluridine => H2O + H+ + 5'-Deoxy-5-fluorocytidine | cytosol | 3.5.4.5 | - | -
rxn11755: 5,6-dihydro-5-fluorouracil amidohydrolase | H2O + 5-Fluorodihydrouracil => H+ + 2-Fluoro-3-ureidopropionic acid | cytosol | 3.5.2.2 | - | -
rxn11757: 5-fluorouridine:phosphate alpha-D-ribosyltransferase | Ribose 1-phosphate + 5-FU <=> Phosphate + H+ + 5-Fluorouridine | cytosol | 2.4.2.3 | - | -
rxn11760: ATP:5-fluorouridine 5'-phosphotransferase | ATP + 5-Fluorouridine <=> ADP + 5-Fluorouridine monophosphate | cytosol | 2.7.1.48 | - | -
rxn11759: 5-fluorouridine monophosphate:diphosphate | PRPP + 5-FU => PPi + 5-Fluorouridine monophosphate | cytosol | 2.4.2.10 | - | -
rxn11765: 6-thioinosine 5'-monophosphate:diphosphate | PRPP + Mercaptopurine <=> PPi + 6-Thioinosine 5'-monophosphate | cytosol | 2.4.2.8 | - | -
rxn11768: 6-thioinosine 5'-monophosphate:NAD+ oxidoreductase | H2O + NAD + 6-Thioinosine 5'-monophosphate <=> NADH + H+ + 6-Thioxanthine 5'-monophosphate | cytosol | 1.1.1.205 | - | -
rxn11766: 6-methylthiopurine 5'-monophosphate ribonucleotide:diphosphate | PRPP + 6-Methylmercaptopurine => PPi + 6-Methylthioinosine-5'-monophosphate | cytosol | 2.4.2.8 | - | -
rxn11773: 6-thioguanosine monophosphate:diphosphate | PRPP + Thioguanine <=> PPi + 6-Thioguanosine monophosphate | cytosol | 2.4.2.8 | - | -
rxn11772: 6-thioxanthine 5'-monophosphate:L-glutamine amido-ligase | PPi + AMP + L-Glutamate + H+ + 6-Thioguanosine monophosphate => H2O + ATP + L-Glutamine + 6-Thioxanthine 5'-monophosphate | cytosol | 6.3.5.2 | - | -